Chlorocyclohexane and chlorobenzene degradation in Thermosynechococcus elongatus (strain BP-1)
Subsystem of Path2Models BMID000000140975, a genome-scale metabolic model of Thermosynechococcus elongatus (strain BP-1). It holds 6 reactions and 1 gene.
The model assigns no subsystems; reactions are grouped by the KEGG pathway of their KEGG reaction, so a group may be only a fragment of its pathway. Arrows are two-way because the pipeline did not curate directions.

reaction | equation | compartment | EC | gene rule | PMID
4-carboxymethylenebut-2-en-4-olide lactonohydrolase | H2O + trans-dienelactone <-> H(+) + maleylacetate | intracellular | 3.1.1.45 | tlr1423 | -
4-Carboxymethylenebut-2-en-4-olide lactonohydrolase | H2O + 4-carboxylatomethylenebut-2-en-4-olide <-> H(+) + maleylacetate | intracellular | 3.1.1.45 | tlr1423 | -
4-carboxymethylenebut-2-en-4-olide lactonohydrolase | H2O + 2,5-dichloro-trans-dienelactone <-> H(+) + 2,5-dichloro-4-oxohex-2-enedioate(2-) | intracellular | 3.1.1.45 | tlr1423 | -
R05511 | H2O + cis-2-chloro-4-carboxylatomethylenebut-2-en-1,4-olide <-> H(+) + 2-chloromaleylacetate | intracellular | 3.1.1.45 | tlr1423 | -
Protoanemonin lactonohydrolase | H2O + protoanemonin <-> H(+) + cis-Acetylacrylate | intracellular | 3.1.1.45 | tlr1423 | -
2,3,5-trichlorodienelactone lactonohydrolase | H2O + 2,3,5-Trichlorodienelactone <-> H(+) + 2,3,5-trichloromaleylacetic acid | intracellular | 3.1.1.45 | tlr1423 | -